A KEGG organism pathway
Organism: Sceloporus undulatus (fence lizard) (Eukaryotes > Animals > Reptiles > Squamata)
Derived from the reference map by orthology, which does not show that the pathway is active here.

[Reaction sequence 1]
(1) beta-D-Glucose 6-phosphate <=> D-Glucono-1,5-lactone 6-phosphate. beta-D-Glucose 6-phosphate + NADP+ <=> D-Glucono-1,5-lactone 6-phosphate + NADPH + H+ (R02736, EC 1.1.1.363, 1.1.1.49). Catalysed by glucose-6-phosphate 1-dehydrogenase: G6PD (121922696). Alternatively: beta-D-Glucose 6-phosphate + NAD+ <=> D-Glucono-1,5-lactone 6-phosphate + NADH + H+ (R10907, EC 1.1.1.363). Catalysed by glucose-6-phosphate 1-dehydrogenase: G6PD.
(2) D-Glucono-1,5-lactone 6-phosphate <=> 6-Phospho-D-gluconate. D-Glucono-1,5-lactone 6-phosphate + H2O <=> 6-Phospho-D-gluconate (R02035, EC 3.1.1.31). Catalysed by 6-phosphogluconolactonase: PGLS (121923537).
(3) 6-Phospho-D-gluconate <=> D-Ribulose 5-phosphate. 6-Phospho-D-gluconate + NADP+ <=> D-Ribulose 5-phosphate + CO2 + NADPH + H+ (R01528, EC 1.1.1.44). Catalysed by 6-phosphogluconate dehydrogenase: PGD (121936802). Alternatively: 6-Phospho-D-gluconate + NAD+ <=> D-Ribulose 5-phosphate + CO2 + NADH + H+ (R10221, EC 1.1.1.343). Catalysed by 6-phosphogluconate dehydrogenase: PGD.
(4) D-Ribulose 5-phosphate <=> D-Xylulose 5-phosphate (R01529, EC 5.1.3.1). Catalysed by ribulose-phosphate 3-epimerase: RPE (121921373).
(5) From the product of step 3: D-Ribulose 5-phosphate <=> D-Ribose 5-phosphate. D-Ribose 5-phosphate <=> D-Ribulose 5-phosphate (R01056, EC 5.3.1.6). Catalysed by ribose 5-phosphate isomerase A: RPIA (121935007).
(6) D-Ribose 5-phosphate + D-Xylulose 5-phosphate <=> Sedoheptulose 7-phosphate + D-Glyceraldehyde 3-phosphate. Sedoheptulose 7-phosphate + D-Glyceraldehyde 3-phosphate <=> D-Ribose 5-phosphate + D-Xylulose 5-phosphate (R01641, EC 2.2.1.1). Catalysed by transketolase: 121918808, TKT (121922086), TKTL1 (121923509).
(7) Sedoheptulose 7-phosphate + D-Glyceraldehyde 3-phosphate <=> D-Erythrose 4-phosphate + D-Fructose 6-phosphate (R08575, EC 2.2.1.2). Catalysed by transaldolase: TALDO1 (121930069).
(8) D-Erythrose 4-phosphate + D-Xylulose 5-phosphate <=> D-Fructose 6-phosphate + D-Glyceraldehyde 3-phosphate. D-Fructose 6-phosphate + D-Glyceraldehyde 3-phosphate <=> D-Erythrose 4-phosphate + D-Xylulose 5-phosphate (R01067, EC 2.2.1.1). Catalysed by transketolase: 121918808, TKT, TKTL1.
(9) D-Fructose 6-phosphate <=> alpha-D-Glucose 6-phosphate. alpha-D-Glucose 6-phosphate <=> D-Fructose 6-phosphate (R13199, EC 5.3.1.9). Catalysed by glucose-6-phosphate isomerase: GPI (121914875).
(10) alpha-D-Glucose 6-phosphate <=> beta-D-Glucose 6-phosphate (R02739, EC 5.3.1.9). Catalysed by glucose-6-phosphate isomerase: GPI.

[Reaction sequence 2 (genes listed for only part of it)]
(1) CO2 + D-Ribulose 1,5-bisphosphate <=> 3-Phospho-D-glycerate. Reaction R00024. No gene is listed for this step.
(2) 3-Phospho-D-glycerate <=> 3-Phospho-D-glyceroyl phosphate. ATP + 3-Phospho-D-glycerate <=> ADP + 3-Phospho-D-glyceroyl phosphate (R01512, EC 2.7.2.3). Catalysed by phosphoglycerate kinase: PGK1 (121936850).
(3) 3-Phospho-D-glyceroyl phosphate <=> D-Glyceraldehyde 3-phosphate. D-Glyceraldehyde 3-phosphate + Orthophosphate + NAD+ <=> 3-Phospho-D-glyceroyl phosphate + NADH + H+ (R01061, EC 1.2.1.12). Catalysed by glyceraldehyde 3-phosphate dehydrogenase (phosphorylating): GAPDH (121921698).
(4) D-Glyceraldehyde 3-phosphate <=> Glycerone phosphate (R01015, EC 5.3.1.1). Catalysed by triosephosphate isomerase (TIM): TPI1 (121923154).
(5) D-Glyceraldehyde 3-phosphate + Glycerone phosphate <=> D-Fructose 1,6-bisphosphate. D-Fructose 1,6-bisphosphate <=> Glycerone phosphate + D-Glyceraldehyde 3-phosphate (R01068, EC 4.1.2.13). Catalysed by fructose-bisphosphate aldolase, class I: ALDOC (121917099), ALDOB (121921008), ALDOA (121932741).
(6) D-Fructose 1,6-bisphosphate <=> D-Fructose 6-phosphate. D-Fructose 1,6-bisphosphate + H2O <=> D-Fructose 6-phosphate + Orthophosphate (R00762, EC 3.1.3.11). Catalysed by fructose-1,6-bisphosphatase I: FBP1 (121921483), 121923839.
(7) D-Fructose 6-phosphate + D-Glyceraldehyde 3-phosphate <=> D-Erythrose 4-phosphate + D-Xylulose 5-phosphate. Reaction R01067 (121918808, TKT, TKTL1), as in step 8 of reaction sequence 1.
(8) D-Erythrose 4-phosphate + Glycerone phosphate <=> Sedoheptulose 1,7-bisphosphate. Sedoheptulose 1,7-bisphosphate <=> Glycerone phosphate + D-Erythrose 4-phosphate (R01829, EC 4.1.2.13). Catalysed by fructose-bisphosphate aldolase, class I: ALDOC, ALDOB, ALDOA.
(9) From the product of step 7: D-Erythrose 4-phosphate + D-Fructose 6-phosphate <=> Sedoheptulose 7-phosphate + D-Glyceraldehyde 3-phosphate. Reaction R08575 (TALDO1), as in step 7 of reaction sequence 1.
(10) From the product of step 8: Sedoheptulose 1,7-bisphosphate <=> Sedoheptulose 7-phosphate. Reaction R01845. No gene is listed for this step.
(11) Sedoheptulose 7-phosphate + D-Glyceraldehyde 3-phosphate <=> D-Ribose 5-phosphate + D-Xylulose 5-phosphate. Reaction R01641 (121918808, TKT, TKTL1), as in step 6 of reaction sequence 1.
(12) D-Ribose 5-phosphate <=> D-Ribulose 5-phosphate. Reaction R01056 (RPIA), as in step 5 of reaction sequence 1.
(13) From the product of step 11: D-Xylulose 5-phosphate <=> D-Ribulose 5-phosphate. Reaction R01529 (RPE), as in step 4 of reaction sequence 1.
(14) D-Ribulose 5-phosphate <=> D-Ribulose 1,5-bisphosphate. Reaction R01523. No gene is listed for this step.

[Further reactions]
- Acetyl-CoA <=> Malonyl-CoA. ATP + Acetyl-CoA + HCO3- <=> ADP + Orthophosphate + Malonyl-CoA (R00742, EC 6.4.1.2). Catalysed by acetyl-CoA carboxylase / biotin carboxylase 2: ACACB (121916415); acetyl-CoA carboxylase / biotin carboxylase 1: ACACA (121916866).
- 3-Hydroxypropionyl-CoA <=> Propenoyl-CoA. 3-Hydroxypropionyl-CoA <=> Propenoyl-CoA + H2O (R03045, EC 4.2.1.17). Catalysed by enoyl-CoA hydratase: ECHS1 (121921263); enoyl-CoA hydratase / 3-hydroxyacyl-CoA dehydrogenase / 3,2-trans-enoyl-CoA isomerase: EHHADH (121927038); enoyl-CoA hydratase / long-chain 3-hydroxyacyl-CoA dehydrogenase: HADHA (121922293).
- Propanoyl-CoA <=> (S)-Methylmalonyl-CoA. ATP + Propanoyl-CoA + HCO3- <=> ADP + Orthophosphate + (S)-Methylmalonyl-CoA (R01859, EC 6.4.1.3). Catalysed by propionyl-CoA carboxylase alpha subunit: PCCA (121925450); propionyl-CoA carboxylase beta subunit: PCCB (121925505).
- (S)-Methylmalonyl-CoA <=> (R)-Methylmalonyl-CoA. (R)-Methylmalonyl-CoA <=> (S)-Methylmalonyl-CoA (R02765, EC 5.1.99.1). Catalysed by methylmalonyl-CoA/ethylmalonyl-CoA epimerase: MCEE (121932420).
- (R)-Methylmalonyl-CoA <=> Succinyl-CoA (R00833, EC 5.4.99.2). Catalysed by methylmalonyl-CoA mutase: MMUT (121918166).
- Succinate <=> Fumarate. Quinone + Succinate <=> Hydroquinone + Fumarate (R02164, EC 1.3.5.1). Catalysed by succinate dehydrogenase (ubiquinone) flavoprotein subunit: SDHA (121934876); succinate dehydrogenase (ubiquinone) iron-sulfur subunit: SDHB (121936288); succinate dehydrogenase (ubiquinone) cytochrome b560 subunit: SDHC (121915695).
- Fumarate <=> (S)-Malate. (S)-Malate <=> Fumarate + H2O (R01082, EC 4.2.1.2). Catalysed by fumarate hydratase, class II: FH (121934596).
- Crotonoyl-CoA <=> (S)-3-Hydroxybutanoyl-CoA. (S)-3-Hydroxybutanoyl-CoA <=> Crotonoyl-CoA + H2O (R03026, EC 4.2.1.17). Catalysed by enoyl-CoA hydratase: ECHS1; enoyl-CoA hydratase / 3-hydroxyacyl-CoA dehydrogenase / 3,2-trans-enoyl-CoA isomerase: EHHADH; enoyl-CoA hydratase / long-chain 3-hydroxyacyl-CoA dehydrogenase: HADHA.
- (S)-3-Hydroxybutanoyl-CoA <=> Acetoacetyl-CoA. (S)-3-Hydroxybutanoyl-CoA + NAD+ <=> Acetoacetyl-CoA + NADH + H+ (R01975, EC 1.1.1.35). Catalysed by 3-hydroxyacyl-CoA dehydrogenase: HADH (121931768); enoyl-CoA hydratase / 3-hydroxyacyl-CoA dehydrogenase / 3,2-trans-enoyl-CoA isomerase: EHHADH.
- Acetoacetyl-CoA <=> Acetyl-CoA. 2 Acetyl-CoA <=> CoA + Acetoacetyl-CoA (R00238, EC 2.3.1.9). Catalysed by acetyl-CoA C-acetyltransferase: ACAT1 (121926780), ACAT2 (121928482).
- Pyruvate <=> Oxaloacetate. ATP + Pyruvate + HCO3- <=> ADP + Orthophosphate + Oxaloacetate (R00344, EC 6.4.1.1). Catalysed by pyruvate carboxylase: PC (121915577).
- Oxaloacetate <=> (S)-Malate. (S)-Malate + NAD+ <=> Oxaloacetate + NADH + H+ (R00342, EC 1.1.1.37). Catalysed by malate dehydrogenase: MDH1 (121924114); malate dehydrogenase: MDH2 (121916832).
- 2-Oxoglutarate <=> Isocitrate. Isocitrate + NADP+ <=> 2-Oxoglutarate + CO2 + NADPH + H+ (R00267, EC 1.1.1.42). Catalysed by isocitrate dehydrogenase: IDH1 (121930898), IDH2 (121933427).
- Isocitrate <=> cis-Aconitate. Isocitrate <=> cis-Aconitate + H2O (R01900, EC 4.2.1.3). Catalysed by aconitate hydratase: ACO1 (121923816), ACO2 (121931325).
- cis-Aconitate <=> Citrate. Citrate <=> cis-Aconitate + H2O (R01325, EC 4.2.1.3). Catalysed by aconitate hydratase: ACO1, ACO2.
- Citrate <=> Acetyl-CoA. ATP + Citrate + CoA <=> ADP + Orthophosphate + Acetyl-CoA + Oxaloacetate (R00352, EC 2.3.3.8). Catalysed by ATP citrate (pro-S)-lyase: ACLY (121934891).
- (2S)-Ethylmalonyl-CoA <=> (2R)-Ethylmalonyl-CoA (R09979, EC 5.1.99.1). Catalysed by methylmalonyl-CoA/ethylmalonyl-CoA epimerase: MCEE.
- Oxaloacetate + Acetyl-CoA <=> Citrate. Citrate + CoA <=> Acetyl-CoA + H2O + Oxaloacetate (R00351, EC 2.3.3.1). Catalysed by citrate synthase: CS (121922364).
- Isocitrate <=> Oxalosuccinate. Isocitrate + NADP+ <=> Oxalosuccinate + NADPH + H+ (R01899, EC 1.1.1.42). Catalysed by isocitrate dehydrogenase: IDH1, IDH2.
- Oxalosuccinate <=> 2-Oxoglutarate. Oxalosuccinate <=> 2-Oxoglutarate + CO2 (R00268, EC 1.1.1.42). Catalysed by isocitrate dehydrogenase: IDH1, IDH2.
- 2-Oxoglutarate <=> L-Glutamate. L-Glutamate + NADP+ + H2O <=> 2-Oxoglutarate + Ammonia + NADPH + H+ (R00248, EC 1.4.1.3). Catalysed by glutamate dehydrogenase (NAD(P)+): 121920364, GLUD1 (121924737).
- Glutaryl-CoA <=> Crotonoyl-CoA. Glutaryl-CoA + Electron-transferring flavoprotein <=> Crotonoyl-CoA + Reduced electron-transferring flavoprotein + CO2 (R02488, EC 1.3.8.6). Catalysed by glutaryl-CoA dehydrogenase: GCDH (121922055).
- L-2-Aminoadipate <=> 2-Oxoadipate. L-2-Aminoadipate + 2-Oxoglutarate <=> 2-Oxoadipate + L-Glutamate (R01939, EC 2.6.1.39). Catalysed by kynurenine/2-aminoadipate aminotransferase: AADAT (121931137), 121931235.
- Glycine <=> L-Serine. 5,10-Methylenetetrahydrofolate + Glycine + H2O <=> Tetrahydrofolate + L-Serine (R00945, EC 2.1.2.1). Catalysed by glycine hydroxymethyltransferase: SHMT1 (121914185), SHMT2 (121921733).
- L-Serine <=> Hydroxypyruvate. L-Serine + Glyoxylate <=> Hydroxypyruvate + Glycine (R00588, EC 2.6.1.45). Catalysed by alanine-glyoxylate transaminase / serine-glyoxylate transaminase / serine-pyruvate transaminase: AGXT (121925014).
- Hydroxypyruvate <=> D-Glycerate. D-Glycerate + NAD+ <=> Hydroxypyruvate + NADH + H+ (R01388, EC 1.1.1.81). Catalysed by glyoxylate/hydroxypyruvate reductase: GRHPR (121922833).
- D-Glycerate <=> 2-Phospho-D-glycerate. D-Glycerate + ATP <=> 2-Phospho-D-glycerate + ADP (R08572, EC 2.7.1.165). Catalysed by glycerate 2-kinase: GLYCTK (121923560).
- 2-Phospho-D-glycerate <=> Phosphoenolpyruvate. 2-Phospho-D-glycerate <=> Phosphoenolpyruvate + H2O (R00658, EC 4.2.1.11). Catalysed by enolase 1/2/3: 121923430, ENO3 (121935401), ENO1 (121936090).
- 5-Carboxy-2-pentenoyl-CoA <=> (3S)-3-Hydroxyadipyl-CoA. 5-Carboxy-2-pentenoyl-CoA + H2O <=> (3S)-3-Hydroxyadipyl-CoA (R06942, EC 4.2.1.17). Catalysed by enoyl-CoA hydratase: ECHS1; enoyl-CoA hydratase / 3-hydroxyacyl-CoA dehydrogenase / 3,2-trans-enoyl-CoA isomerase: EHHADH; enoyl-CoA hydratase / long-chain 3-hydroxyacyl-CoA dehydrogenase: HADHA.
- (3S)-3-Hydroxyadipyl-CoA <=> 3-Oxoadipyl-CoA. (3S)-3-Hydroxyadipyl-CoA + NAD+ <=> 3-Oxoadipyl-CoA + NADH + H+ (R06941, EC 1.1.1.35). Catalysed by 3-hydroxyacyl-CoA dehydrogenase: HADH; enoyl-CoA hydratase / 3-hydroxyacyl-CoA dehydrogenase / 3,2-trans-enoyl-CoA isomerase: EHHADH.
- Oxaloacetate <=> L-Aspartate. L-Aspartate + 2-Oxoglutarate <=> Oxaloacetate + L-Glutamate (R00355, EC 2.6.1.1). Catalysed by aspartate aminotransferase, cytoplasmic: GOT1 (121926583), GOT1L1 (121934742); aspartate aminotransferase, mitochondrial: GOT2 (121914942).
- Pyruvate <=> L-Alanine. L-Alanine + 2-Oxoglutarate <=> Pyruvate + L-Glutamate (R00258, EC 2.6.1.2). Catalysed by alanine transaminase: GPT2 (121914511), 121929719.
- Acetate <=> Acetyl-CoA. ATP + Acetate + CoA <=> AMP + Diphosphate + Acetyl-CoA (R00235, EC 6.2.1.1). Catalysed by acetyl-CoA synthetase: ACSS1 (121919110), ACSS2 (121929836), 121935689.
- Formate + Tetrahydrofolate <=> 10-Formyltetrahydrofolate. Tetrahydrofolate + Formate + ATP <=> ADP + Orthophosphate + 10-Formyltetrahydrofolate (R00943, EC 6.3.4.3). Catalysed by methylenetetrahydrofolate dehydrogenase (NADP+) / methenyltetrahydrofolate cyclohydrolase / formyltetrahydrofolate synthetase: MTHFD1 (121919844).
- 10-Formyltetrahydrofolate <=> 5,10-Methenyltetrahydrofolate. 5,10-Methenyltetrahydrofolate + H2O <=> 10-Formyltetrahydrofolate + H+ (R01655, EC 3.5.4.9). Catalysed by methylenetetrahydrofolate dehydrogenase (NADP+) / methenyltetrahydrofolate cyclohydrolase / formyltetrahydrofolate synthetase: MTHFD1.
- 5,10-Methenyltetrahydrofolate <=> 5,10-Methylenetetrahydrofolate. 5,10-Methylenetetrahydrofolate + NADP+ <=> 5,10-Methenyltetrahydrofolate + NADPH (R01220, EC 1.5.1.5). Catalysed by methylenetetrahydrofolate dehydrogenase (NADP+) / methenyltetrahydrofolate cyclohydrolase / formyltetrahydrofolate synthetase: MTHFD1.
- (2R)-3-Sulfolactate <=> 3-Sulfopyruvate. (2R)-3-Sulfolactate + NAD+ <=> 3-Sulfopyruvate + NADH + H+ (R07136, EC 1.1.1.37). Catalysed by malate dehydrogenase: MDH1; malate dehydrogenase: MDH2.
- 3-Oxopropanoate <=> Acetyl-CoA. 3-Oxopropanoate + CoA + NAD+ <=> Acetyl-CoA + CO2 + NADH + H+ (R00705, EC 1.2.1.18, 1.2.1.27). Catalysed by malonate-semialdehyde dehydrogenase (acetylating) / methylmalonate-semialdehyde dehydrogenase: ALDH6A1 (121919227).
- 3-Oxopropanoate <=> Acetyl-CoA. 3-Oxopropanoate + CoA + NADP+ <=> Acetyl-CoA + CO2 + NADPH + H+ (R00706, EC 1.2.1.18). Catalysed by malonate-semialdehyde dehydrogenase (acetylating) / methylmalonate-semialdehyde dehydrogenase: ALDH6A1.
- Glycerone <=> Glycerone phosphate. ATP + Glycerone <=> ADP + Glycerone phosphate (R01011, EC 2.7.1.29). Catalysed by triose/dihydroxyacetone kinase / FAD-AMP lyase (cyclizing): TKFC (121934411).
- D-Fructose 6-phosphate <=> D-Fructose 1,6-bisphosphate. ATP + D-Fructose 6-phosphate <=> ADP + D-Fructose 1,6-bisphosphate (R00756, EC 2.7.1.11). Catalysed by 6-phosphofructokinase 1: 121920469, PFKL (121925011), PFKP (121934496).
- (S)-Malate <=> Pyruvate + CO2. (S)-Malate + NADP+ <=> Pyruvate + CO2 + NADPH + H+ (R00216, EC 1.1.1.40). Catalysed by malate dehydrogenase (oxaloacetate-decarboxylating)(NADP+): 121917378, 121917458, ME3 (121926264).
- Sulfate <=> Adenylyl sulfate. ATP + Sulfate <=> Diphosphate + Adenylyl sulfate (R00529, EC 2.7.7.4). Catalysed by 3'-phosphoadenosine 5'-phosphosulfate synthase: PAPSS2 (121925273), PAPSS1 (121931512).
- Adenylyl sulfate <=> 3'-Phosphoadenylyl sulfate. ATP + Adenylyl sulfate <=> ADP + 3'-Phosphoadenylyl sulfate (R00509, EC 2.7.1.25). Catalysed by 3'-phosphoadenosine 5'-phosphosulfate synthase: PAPSS2, PAPSS1.
- Acetaldehyde <=> Acetate. Acetaldehyde + NAD+ + H2O <=> Acetate + NADH + H+ (R00710, EC 1.2.1.3). Catalysed by aldehyde dehydrogenase (NAD+): ALDH2 (121916562), ALDH3A2 (121916849), ALDH16A1 (121932448); aldehyde dehydrogenase family 9 member A1: 121929230; aldehyde dehydrogenase family 7 member A1: ALDH7A1 (121920642).
- Acetaldehyde <=> Acetate. Acetaldehyde + NADP+ + H2O <=> Acetate + NADPH + H+ (R00711, EC 1.2.1.5). Catalysed by aldehyde dehydrogenase (NAD(P)+): 121926112, 121936099.
- Ethylene oxide <=> Ethylene glycol. Ethylene oxide + H2O <=> Ethylene glycol (R05842, EC 3.3.2.10). Catalysed by soluble epoxide hydrolase / lipid-phosphate phosphatase: EPHX2 (121921147).
- Glycolate <=> Glyoxylate. Glycolate + NADP+ <=> Glyoxylate + NADPH + H+ (R00465, EC 1.1.1.79). Catalysed by glyoxylate/hydroxypyruvate reductase: GRHPR.
- Glycolate <=> Glyoxylate. Glycolate + Oxygen <=> Glyoxylate + Hydrogen peroxide (R00475, EC 1.1.3.15). Catalysed by (S)-2-hydroxy-acid oxidase: HAO1 (121920978), HAO2 (121923725).
- Succinate <=> Succinyl-CoA. ITP + Succinate + CoA <=> IDP + Orthophosphate + Succinyl-CoA (R00727, EC 6.2.1.4). Catalysed by succinyl-CoA synthetase alpha subunit: SUCLG1 (121931347); succinyl-CoA synthetase beta subunit: SUCLG2 (121922832), SUCLA2 (121932627), 121933144, 121933145.
- Fumarate + Acetoacetate <=> 4-Fumarylacetoacetate. Acetoacetate + Fumarate <=> 4-Fumarylacetoacetate + H2O (R01364, EC 3.7.1.2). Catalysed by fumarylacetoacetase: FAH (121934113).
- Pyruvate <=> Phosphoenolpyruvate. ATP + Pyruvate <=> ADP + Phosphoenolpyruvate (R00200, EC 2.7.1.40). Catalysed by pyruvate kinase: PKM (121933456).
- Pyruvate <=> Acetyl-CoA. Pyruvate + CoA + NAD+ <=> Acetyl-CoA + CO2 + NADH + H+ (R00209, EC 1.2.1.104). Catalysed by pyruvate dehydrogenase E1 component subunit alpha: PDHA1 (121925637); pyruvate dehydrogenase E1 component subunit beta: PDHB (121923892); dihydrolipoyl dehydrogenase: DLD (121931649); pyruvate dehydrogenase E2 component (dihydrolipoyllysine-residue acetyltransferase): DLAT (121934413).
- Succinate semialdehyde <=> Succinate. Succinate semialdehyde + NAD+ + H2O <=> Succinate + NADH + H+ (R00713, EC 1.2.1.24). Catalysed by succinate-semialdehyde dehydrogenase: ALDH5A1 (121928197).
- Oxaloacetate <=> Phosphoenolpyruvate. GTP + Oxaloacetate <=> GDP + Phosphoenolpyruvate + CO2 (R00431, EC 4.1.1.32). Catalysed by phosphoenolpyruvate carboxykinase (GTP): PCK1 (121929649), PCK2 (121935154).
- Oxaloacetate <=> Phosphoenolpyruvate. ITP + Oxaloacetate <=> IDP + Phosphoenolpyruvate + CO2 (R00726, EC 4.1.1.32). Catalysed by phosphoenolpyruvate carboxykinase (GTP): PCK1, PCK2.
- L-Glutamate <=> 2-Oxoglutarate. L-Glutamate + NAD+ + H2O <=> 2-Oxoglutarate + Ammonia + NADH + H+ (R00243, EC 1.4.1.3). Catalysed by glutamate dehydrogenase (NAD(P)+): 121920364, GLUD1.
- 2-Oxoglutarate <=> Succinyl-CoA. 2-Oxoglutarate + CoA + NAD+ <=> Succinyl-CoA + CO2 + NADH + H+ (R08549, EC 1.2.1.105). Catalysed by 2-oxoglutarate dehydrogenase E1 component: OGDHL (121926663), OGDH (121932896); dihydrolipoyl dehydrogenase: DLD; 2-oxoglutarate dehydrogenase E2 component (dihydrolipoamide succinyltransferase): DLST (121922103).
- L-Glutamate <=> 4-Aminobutanoate. L-Glutamate <=> 4-Aminobutanoate + CO2 (R00261, EC 4.1.1.15). Catalysed by glutamate decarboxylase: 121929526, GAD2 (121934753), GAD1 (121937271).
- 4-Aminobutanoate <=> Succinate semialdehyde. 4-Aminobutanoate + 2-Oxoglutarate <=> Succinate semialdehyde + L-Glutamate (R01648, EC 2.6.1.19). Catalysed by 4-aminobutyrate aminotransferase / (S)-3-amino-2-methylpropionate transaminase: ABAT (121914679).
- L-Glutamate <=> L-Glutamyl-tRNA(Glu). tRNA(Glu) + L-Glutamate + ATP <=> L-Glutamyl-tRNA(Glu) + Diphosphate + AMP (R05578, EC 6.1.1.17). Catalysed by glutamyl-tRNA synthetase: EARS2 (121914911); bifunctional glutamyl/prolyl-tRNA synthetase: EPRS1 (121934229).
- 5-Aminolevulinate <=> Porphobilinogen. 2 5-Aminolevulinate <=> Porphobilinogen + 2 H2O (R00036, EC 4.2.1.24). Catalysed by porphobilinogen synthase: ALAD (121936638).
- Porphobilinogen <=> Hydroxymethylbilane. 4 Porphobilinogen + H2O <=> Hydroxymethylbilane + 4 Ammonia (R00084, EC 2.5.1.61). Catalysed by hydroxymethylbilane synthase: HMBS (121935193).
- Hydroxymethylbilane <=> Uroporphyrinogen III. Hydroxymethylbilane <=> Uroporphyrinogen III + H2O (R03165, EC 4.2.1.75). Catalysed by uroporphyrinogen-III synthase: UROS (121925912).
- Isocitrate <=> 2-Oxoglutarate. Isocitrate + NAD+ <=> 2-Oxoglutarate + CO2 + NADH + H+ (R00709, EC 1.1.1.41). Catalysed by isocitrate dehydrogenase (NAD+): IDH3G (121922100), IDH3B (121930528), IDH3A (121934202).
- 3-Phospho-D-glycerate <=> 3-Phosphonooxypyruvate. 3-Phospho-D-glycerate + NAD+ <=> 3-Phosphonooxypyruvate + NADH + H+ (R01513, EC 1.1.1.95). Catalysed by D-3-phosphoglycerate dehydrogenase / 2-oxoglutarate reductase: PHGDH (121927994).
- D-Ribose 5-phosphate <=> 5-Phospho-alpha-D-ribose 1-diphosphate. ATP + D-Ribose 5-phosphate <=> AMP + 5-Phospho-alpha-D-ribose 1-diphosphate (R01049, EC 2.7.6.1). Catalysed by ribose-phosphate pyrophosphokinase: PRPS2 (121926027), PRPS1 (121936201).
- L-Pipecolate <=> (S)-2,3,4,5-Tetrahydropyridine-2-carboxylate. L-Pipecolate + Oxygen <=> (S)-2,3,4,5-Tetrahydropyridine-2-carboxylate + Hydrogen peroxide (R02204, EC 1.5.3.7). Catalysed by sarcosine oxidase / L-pipecolate oxidase: PIPOX (121916875).
- L-2-Aminoadipate 6-semialdehyde <=> L-2-Aminoadipate. L-2-Aminoadipate 6-semialdehyde + NAD+ + H2O <=> L-2-Aminoadipate + NADH + H+ (R03102, EC 1.2.1.31). Catalysed by aldehyde dehydrogenase family 7 member A1: ALDH7A1.
- L-2-Aminoadipate 6-semialdehyde <=> L-2-Aminoadipate. L-2-Aminoadipate 6-semialdehyde + NADP+ + H2O <=> L-2-Aminoadipate + NADPH + H+ (R03103, EC 1.2.1.31). Catalysed by aldehyde dehydrogenase family 7 member A1: ALDH7A1.
- L-Serine <=> 5,10-Methylenetetrahydromethanopterin. L-Serine + 5,6,7,8-Tetrahydromethanopterin <=> 5,10-Methylenetetrahydromethanopterin + Glycine + H2O (R09099, EC 2.1.2.1). Catalysed by glycine hydroxymethyltransferase: SHMT1, SHMT2.
- 2-Phospho-D-glycerate <=> 3-Phospho-D-glycerate (R01518, EC 5.4.2.11). Catalysed by 2,3-bisphosphoglycerate-dependent phosphoglycerate mutase: PGAM1 (121926130), PGAM2 (121932464); bisphosphoglycerate/phosphoglycerate mutase: BPGM (121930490).
- alpha-D-Glucose 6-phosphate <=> beta-D-Fructose 6-phosphate (R02740, EC 5.3.1.9). Catalysed by glucose-6-phosphate isomerase: GPI.
- Homogentisate <=> 4-Maleylacetoacetate. Homogentisate + Oxygen <=> 4-Maleylacetoacetate (R02519, EC 1.13.11.5). Catalysed by homogentisate 1,2-dioxygenase: HGD (121921197).
- 4-Maleylacetoacetate <=> 4-Fumarylacetoacetate (R03181, EC 5.2.1.2). Catalysed by maleylacetoacetate isomerase: GSTZ1 (121914395).
- 3-Fumarylpyruvate <=> Fumarate + Pyruvate. 3-Fumarylpyruvate + H2O <=> Fumarate + Pyruvate (R01085, EC 3.7.1.5). Catalysed by acylpyruvate hydrolase: FAHD1 (121914308).
- Gentisate aldehyde <=> 2,5-Dihydroxybenzoate. 2,5-Dihydroxybenzoate + Hydrogen peroxide <=> Gentisate aldehyde + Oxygen + H2O (R02657, EC 1.2.3.1). Catalysed by aldehyde oxidase: AOX1 (121919022).
- S-(Hydroxymethyl)glutathione <=> S-Formylglutathione. S-(Hydroxymethyl)glutathione + NAD+ <=> S-Formylglutathione + NADH + H+ (R06983, EC 1.1.1.284). Catalysed by S-(hydroxymethyl)glutathione dehydrogenase / alcohol dehydrogenase: 121931723.
- S-Formylglutathione <=> Formate. S-Formylglutathione + H2O <=> Formate + Glutathione (R00527, EC 3.1.2.12). Catalysed by S-formylglutathione hydrolase: ESD (121919708).
- 5-Methyltetrahydrofolate <=> 5,10-Methylenetetrahydrofolate. 5-Methyltetrahydrofolate + NADP+ <=> 5,10-Methylenetetrahydrofolate + NADPH + H+ (R01224, EC 1.5.1.53). Catalysed by methylenetetrahydrofolate reductase (NADPH): MTHFR (121936126).
- D-Gluconic acid <=> 6-Phospho-D-gluconate. ATP + D-Gluconic acid <=> ADP + 6-Phospho-D-gluconate (R01737, EC 2.7.1.12). Catalysed by gluconokinase: IDNK (121923381).
- Xanthine <=> Urate. Xanthine + NAD+ + H2O <=> Urate + NADH + H+ (R02103, EC 1.17.1.4). Catalysed by xanthine dehydrogenase/oxidase: XDH (121924204).
- Urate <=> 5-Hydroxyisourate. Urate + Oxygen + H2O <=> 5-Hydroxyisourate + Hydrogen peroxide (R02106, EC 1.7.3.3). Catalysed by urate oxidase: 121930000.
- 5-Hydroxyisourate <=> 5-Hydroxy-2-oxo-4-ureido-2,5-dihydro-1H-imidazole-5-carboxylate. 5-Hydroxyisourate + H2O <=> 5-Hydroxy-2-oxo-4-ureido-2,5-dihydro-1H-imidazole-5-carboxylate (R06601, EC 3.5.2.17). Catalysed by 5-hydroxyisourate hydrolase: 121937479.
- (S)-Allantoin <=> Allantoate. (S)-Allantoin + H2O <=> Allantoate (R02425, EC 3.5.2.5). Catalysed by allantoinase: 121925945.
- Allantoate <=> (S)-Ureidoglycolate + Urea. Allantoate + H2O <=> (S)-Ureidoglycolate + Urea (R02422, EC 3.5.3.4). Catalysed by allantoicase: ALLC (121918914).
- Ammonia <=> L-Glutamine. ATP + L-Glutamate + Ammonia <=> ADP + Orthophosphate + L-Glutamine (R00253, EC 6.3.1.2). Catalysed by glutamine synthetase: GLUL (121927739), 121936456.
- 1,3,7-Trimethyluric acid <=> 3,6,8-Trimethylallantoin. 1,3,7-Trimethyluric acid + Oxygen + 2 H2O <=> 3,6,8-Trimethylallantoin + CO2 + Hydrogen peroxide (R07981, EC 1.7.3.3). Catalysed by urate oxidase: 121930000.
- 3'-Phosphoadenylyl sulfate <=> Adenylyl sulfate. 3'-Phosphoadenylyl sulfate + H2O <=> Adenylyl sulfate + Orthophosphate (R00508, EC 3.1.3.7). Catalysed by 3'(2'), 5'-bisphosphate nucleotidase: BPNT1 (121919316); Golgi-resident PAP phosphatase: BPNT2 (121935018).
- Sulfite <=> Sulfate. Sulfite + Oxygen + H2O <=> Sulfate + Hydrogen peroxide (R00533, EC 1.8.3.1). Catalysed by sulfite oxidase: SUOX (121923421).
- Hydrogen sulfide <=> S-Sulfanylglutathione. Hydrogen sulfide + Glutathione + Quinone <=> S-Sulfanylglutathione + Hydroquinone (R11929, EC 1.8.5.8). Catalysed by eukaryotic sulfide quinone oxidoreductase: SQOR (121933579).
- S-Sulfanylglutathione <=> Sulfite. S-Sulfanylglutathione + Oxygen + H2O <=> Glutathione + Sulfite (R08678, EC 1.13.11.18). Catalysed by sulfur dioxygenase: ETHE1 (121915346).
- Thiosulfate <=> Sulfite. Thiosulfate + Cyanide ion <=> Sulfite + Thiocyanate (R01931, EC 2.8.1.1). Catalysed by thiosulfate/3-mercaptopyruvate sulfurtransferase: MPST (121930976), TST (121930977).
- Carbamoyl phosphate <=> Ammonia + CO2. 2 ATP + Ammonia + CO2 + H2O <=> 2 ADP + Orthophosphate + Carbamoyl phosphate (R00149, EC 6.3.4.16). Catalysed by carbamoyl-phosphate synthase (ammonia): CPS1 (121919956).
- D-Glucose 1-phosphate <=> UDP-glucose. UTP + D-Glucose 1-phosphate <=> Diphosphate + UDP-glucose (R00289, EC 2.7.7.9). Catalysed by UTP--glucose-1-phosphate uridylyltransferase: UGP2 (121919131).
- UDP-glucose <=> UDP-glucuronate. UDP-glucose + H2O + 2 NAD+ <=> UDP-glucuronate + 2 NADH + 2 H+ (R00286, EC 1.1.1.22). Catalysed by UDPglucose 6-dehydrogenase: UGDH (121931382).
- O-Phospho-L-serine <=> L-Serine. O-Phospho-L-serine + H2O <=> L-Serine + Orthophosphate (R00582, EC 3.1.3.3). Catalysed by phosphoserine phosphatase: PSPH (121916827).
- Ethanol <=> Acetaldehyde. Ethanol + NADP+ <=> Acetaldehyde + NADPH + H+ (R00746, EC 1.1.1.2). Catalysed by alcohol dehydrogenase (NADP+): AKR1A1 (121928980).
- Ethanol <=> Acetaldehyde. Ethanol + NAD+ <=> Acetaldehyde + NADH + H+ (R00754, EC 1.1.1.1). Catalysed by S-(hydroxymethyl)glutathione dehydrogenase / alcohol dehydrogenase: 121931723.
- D-Fructose <=> D-Fructose 1-phosphate. ATP + D-Fructose <=> ADP + D-Fructose 1-phosphate (R00866, EC 2.7.1.3). Catalysed by ketohexokinase: KHK (121919532).
- D-Fructose 1-phosphate <=> Glycerone phosphate. D-Fructose 1-phosphate <=> Glycerone phosphate + D-Glyceraldehyde (R02568, EC 4.1.2.13). Catalysed by fructose-bisphosphate aldolase, class I: ALDOC, ALDOB, ALDOA.
- alpha-D-Glucose <=> beta-D-Glucose (R01602, EC 5.1.3.3). Catalysed by aldose 1-epimerase: GALM (121919146).
- D-Glucono-1,5-lactone <=> D-Gluconic acid. D-Glucono-1,5-lactone + H2O <=> D-Gluconic acid (R01519, EC 3.1.1.17). Catalysed by gluconolactonase: 121926189, 121926913.
- beta-D-Glucose <=> beta-D-Glucose 6-phosphate. ATP + beta-D-Glucose <=> ADP + beta-D-Glucose 6-phosphate (R01600, EC 2.7.1.1, 2.7.1.2). Catalysed by hexokinase: HK3 (121924101), 121925397, HKDC1 (121925398), HK2 (121935123); glucokinase: GCK (121934329).
- beta-D-Glucose <=> beta-D-Glucose 6-phosphate. beta-D-Glucose + ADP <=> beta-D-Glucose 6-phosphate + AMP (R09086, EC 2.7.1.147). Catalysed by ADP-dependent glucokinase: ADPGK (121933569).
- alpha-D-Glucose <=> alpha-D-Glucose 6-phosphate. ATP + alpha-D-Glucose <=> ADP + alpha-D-Glucose 6-phosphate (R01786, EC 2.7.1.1, 2.7.1.2). Catalysed by hexokinase: HK3, 121925397, HKDC1, HK2; glucokinase: GCK.
- alpha-D-Glucose <=> alpha-D-Glucose 6-phosphate. alpha-D-Glucose + ADP <=> alpha-D-Glucose 6-phosphate + AMP (R09085, EC 2.7.1.147). Catalysed by ADP-dependent glucokinase: ADPGK.
- D-Glucose 1-phosphate <=> alpha-D-Glucose 6-phosphate (R00959, EC 5.4.2.2). Catalysed by phosphoglucomutase: PGM1 (121928495); phosphoglucomutase / phosphopentomutase: PGM2 (121932004).
- Butanoyl-CoA <=> Crotonoyl-CoA. Butanoyl-CoA + FAD <=> FADH2 + Crotonoyl-CoA (R01175, EC 1.3.8.1). Catalysed by butyryl-CoA dehydrogenase: ACADS (121916547).
- Benzoyl phosphate <=> Benzoate. Benzoyl phosphate + H2O <=> Benzoate + Orthophosphate (R01421, EC 3.6.1.7). Catalysed by acylphosphatase: ACYP2 (121915647), 121916090, ACYP1 (121925309).
- Pyridoxal <=> 4-Pyridoxate. Pyridoxal + Oxygen + H2O <=> 4-Pyridoxate + Hydrogen peroxide (R01709, EC 1.2.3.1). Catalysed by aldehyde oxidase: AOX1.
- Pyridoxamine <=> Pyridoxal. Pyridoxamine + H2O + Oxygen <=> Pyridoxal + Ammonia + Hydrogen peroxide (R01710, EC 1.4.3.5). Catalysed by pyridoxamine 5'-phosphate oxidase: PNPO (121934319).
- Pyridoxine <=> Pyridoxal. Pyridoxine + Oxygen <=> Pyridoxal + Hydrogen peroxide (R01711, EC 1.4.3.5). Catalysed by pyridoxamine 5'-phosphate oxidase: PNPO.
- L-Threonine <=> Glycine. L-Threonine <=> Glycine + Acetaldehyde (R00751, EC 4.1.2.48). Catalysed by threonine aldolase: 121922786.
- (S)-Lactate <=> Pyruvate. (S)-Lactate + NAD+ <=> Pyruvate + NADH + H+ (R00703, EC 1.1.1.27). Catalysed by L-lactate dehydrogenase: 121924900, LDHB (121931821).
- epsilon-Caprolactone <=> 6-Hydroxyhexanoic acid. epsilon-Caprolactone + H2O <=> 6-Hydroxyhexanoic acid (R03751, EC 3.1.1.17). Catalysed by gluconolactonase: 121926189, 121926913.
- 6-Hydroxyhexanoic acid <=> Adipate semialdehyde. 6-Hydroxyhexanoic acid + NADP+ <=> Adipate semialdehyde + NADPH + H+ (R05231, EC 1.1.1.2). Catalysed by alcohol dehydrogenase (NADP+): AKR1A1.
- 3-Hydroxy-3-(4-methylpent-3-en-1-yl)glutaryl-CoA <=> 7-Methyl-3-oxo-6-octenoyl-CoA. 3-Hydroxy-3-(4-methylpent-3-en-1-yl)glutaryl-CoA <=> 7-Methyl-3-oxo-6-octenoyl-CoA + Acetate (R08090, EC 4.1.3.4). Catalysed by hydroxymethylglutaryl-CoA lyase: HMGCL (121915177), 121919655.
- 3-Hydroxy-5-methylhex-4-enoyl-CoA <=> 5-Methyl-3-oxo-4-hexenoyl-CoA. 3-Hydroxy-5-methylhex-4-enoyl-CoA + NAD+ <=> 5-Methyl-3-oxo-4-hexenoyl-CoA + NADH + H+ (R08094, EC 1.1.1.35). Catalysed by 3-hydroxyacyl-CoA dehydrogenase: HADH.
- O-Phospho-L-serine <=> 3-Phosphonooxypyruvate. O-Phospho-L-serine + 2-Oxoglutarate <=> 3-Phosphonooxypyruvate + L-Glutamate (R04173, EC 2.6.1.52). Catalysed by phosphoserine aminotransferase: PSAT1 (121924236).
- Protoanemonin <=> cis-Acetylacrylate. Protoanemonin + H2O <=> cis-Acetylacrylate (R05510, EC 3.1.1.45). Catalysed by carboxymethylenebutenolidase: 121927853.
- cis-4-Carboxymethylenebut-2-en-4-olide <=> 2-Maleylacetate. cis-4-Carboxymethylenebut-2-en-4-olide + H2O <=> 2-Maleylacetate (R03893, EC 3.1.1.45). Catalysed by carboxymethylenebutenolidase: 121927853.
- Chloroacetaldehyde <=> Chloroacetic acid. Chloroacetaldehyde + NAD+ + H2O <=> Chloroacetic acid + NADH + H+ (R05286, EC 1.2.1.3). Catalysed by aldehyde dehydrogenase (NAD+): ALDH2, ALDH3A2, ALDH16A1.
- trans-3-Chloro-2-propene-1-ol <=> trans-3-Chloroallyl aldehyde. trans-3-Chloro-2-propene-1-ol + NAD+ <=> trans-3-Chloroallyl aldehyde + NADH + H+ (R05233, EC 1.1.1.1). Catalysed by S-(hydroxymethyl)glutathione dehydrogenase / alcohol dehydrogenase: 121931723.
- trans-3-Chloroallyl aldehyde <=> trans-3-Chloroacrylic acid. trans-3-Chloroallyl aldehyde + H2O <=> trans-3-Chloroacrylic acid + 2 H+ (R05237, EC 1.2.1.3). Catalysed by aldehyde dehydrogenase (NAD+): ALDH2, ALDH3A2, ALDH16A1.
- cis-3-Chloro-2-propene-1-ol <=> cis-3-Chloroallyl aldehyde. cis-3-Chloro-2-propene-1-ol + NAD+ <=> cis-3-Chloroallyl aldehyde + NADH + H+ (R05234, EC 1.1.1.1). Catalysed by S-(hydroxymethyl)glutathione dehydrogenase / alcohol dehydrogenase: 121931723.
- cis-3-Chloroallyl aldehyde <=> cis-3-Chloroacrylic acid. cis-3-Chloroallyl aldehyde + H2O <=> cis-3-Chloroacrylic acid + 2 H+ (R05238, EC 1.2.1.3). Catalysed by aldehyde dehydrogenase (NAD+): ALDH2, ALDH3A2, ALDH16A1.
- Phenylacetaldehyde <=> Phenylacetic acid. Phenylacetaldehyde + NAD+ + H2O <=> Phenylacetic acid + NADH + H+ (R02536, EC 1.2.1.5). Catalysed by aldehyde dehydrogenase (NAD(P)+): 121926112, 121936099.
- Phenylacetaldehyde <=> Phenylacetic acid. Phenylacetaldehyde + NADP+ + H2O <=> Phenylacetic acid + NADPH + H+ (R02537, EC 1.2.1.5). Catalysed by aldehyde dehydrogenase (NAD(P)+): 121926112, 121936099.
- cis-2-Chloro-4-carboxymethylenebut-2-en-1,4-olide <=> 2-Chloromaleylacetate. cis-2-Chloro-4-carboxymethylenebut-2-en-1,4-olide + H2O <=> 2-Chloromaleylacetate (R05511, EC 3.1.1.45). Catalysed by carboxymethylenebutenolidase: 121927853.
- trans-4-Carboxymethylenebut-2-en-4-olide <=> 2-Maleylacetate. trans-4-Carboxymethylenebut-2-en-4-olide + H2O <=> 2-Maleylacetate (R06838, EC 3.1.1.45). Catalysed by carboxymethylenebutenolidase: 121927853.
- 2,5-Dichloro-carboxymethylenebut-2-en-4-olide <=> 2,5-Dichloro-4-oxohex-2-enedioate. 2,5-Dichloro-carboxymethylenebut-2-en-4-olide + H2O <=> 2,5-Dichloro-4-oxohex-2-enedioate (R06835, EC 3.1.1.45). Catalysed by carboxymethylenebutenolidase: 121927853.
- 1-Hydroxymethylnaphthalene <=> 1-Naphthaldehyde. 1-Hydroxymethylnaphthalene + NAD+ <=> 1-Naphthaldehyde + NADH + H+ (R06917, EC 1.1.1.1). Catalysed by S-(hydroxymethyl)glutathione dehydrogenase / alcohol dehydrogenase: 121931723.
- (2-Naphthyl)methanol <=> 2-Naphthaldehyde. (2-Naphthyl)methanol + NAD+ <=> 2-Naphthaldehyde + NADH + H+ (R06927, EC 1.1.1.1). Catalysed by S-(hydroxymethyl)glutathione dehydrogenase / alcohol dehydrogenase: 121931723.
- 2,4-Diamino-6-nitrotoluene <=> 4-Acetamido-2-amino-6-nitrotoluene. 2,4-Diamino-6-nitrotoluene + Acetyl-CoA <=> 4-Acetamido-2-amino-6-nitrotoluene + CoA (R08036, EC 2.3.1.5). Catalysed by arylamine N-acetyltransferase: 121937445.
- Citronellyl-CoA <=> Geranoyl-CoA. Citronellyl-CoA + Acceptor <=> Geranoyl-CoA + Reduced acceptor (R08089, EC 1.3.99.-). Catalysed by citronellyl-CoA dehydrogenase: 121933215.
- 5-Fluoromuconolactone <=> 2-Maleylacetate. 5-Fluoromuconolactone + H2O <=> 2-Maleylacetate + Hydrofluoric acid (R08120, EC 3.1.1.45). Catalysed by carboxymethylenebutenolidase: 121927853.
- 4-Fluoromuconolactone <=> 2-Maleylacetate. 4-Fluoromuconolactone + H2O <=> 2-Maleylacetate + Hydrofluoric acid (R08121, EC 3.1.1.45). Catalysed by carboxymethylenebutenolidase: 121927853.
- L-Fucose <=> L-Fucono-1,5-lactone. L-Fucose + NAD+ <=> L-Fucono-1,5-lactone + NADH + H+ (R08926, EC 1.1.1.122). Catalysed by D-threo-aldose 1-dehydrogenase: HSD17B14 (121934227).
- L-Fuconate <=> 2-Dehydro-3-deoxy-L-fuconate. L-Fuconate <=> 2-Dehydro-3-deoxy-L-fuconate + H2O (R03688, EC 4.2.1.68). Catalysed by L-fuconate dehydratase: 121917284, 121917332.
- 2,3,5-Trichlorodienelactone <=> 2,3,5-Trichloromaleylacetate. 2,3,5-Trichlorodienelactone + H2O <=> 2,3,5-Trichloromaleylacetate (R09136, EC 3.1.1.45). Catalysed by carboxymethylenebutenolidase: 121927853.
- 3-Chloro-2-methyldienelactone <=> 3-Chloro-2-methylmaleylacetate. 3-Chloro-2-methyldienelactone + H2O <=> 3-Chloro-2-methylmaleylacetate (R09220, EC 3.1.1.45). Catalysed by carboxymethylenebutenolidase: 121927853.
- 2-Chloro-5-methyl-cis-dienelactone <=> 2-Chloro-5-methylmaleylacetate. 2-Chloro-5-methyl-cis-dienelactone + H2O <=> 2-Chloro-5-methylmaleylacetate (R09222, EC 3.1.1.45). Catalysed by carboxymethylenebutenolidase: 121927853.

[Other genes on the map]
- 121920692: alpha-methylacyl-CoA racemase-like [K01796; EC 5.1.99.4]
- 121920693: alpha-methylacyl-CoA racemase-like [K01796; EC 5.1.99.4]
- PDHX (121934465): dihydrolipoamide dehydrogenase-binding protein of pyruvate dehydrogenase complex [K13997]

The pathway described above: Microbial metabolism in diverse environments - Sceloporus undulatus (fence lizard)
KEGG pathway sund01120
Class: Pathway map

[Modules complete in this genome]
- Pentose phosphate pathway (Pentose phosphate cycle) (M00004)
- Pentose phosphate pathway, oxidative phase, glucose-6P => ribulose-5P (M00006)
- Pentose phosphate pathway, non-oxidative phase, fructose-6P => ribose-5P (M00007)
